AGORA2 Helicobacter pylori R056a: Glycolysis/gluconeogenesis
Organism: Helicobacter pylori R056a
21 reactions and 20 genes.
Reactions are grouped by the subsystem they have in other AGORA2 strains.

- Acetate + ATP + CoA => Acetyl-CoA + AMP + Diphosphate in the cytoplasm. Acetyl Coenzyme A Synthetase (EC 6.2.1.1), encoded by OUS_RS05660 or WP_001175423.1. Rhea 23179; KEGG R00235; MetaNetX MNXR95413.
- S-Acetyldihydrolipoamide + CoA <=> Acetyl-CoA + dihydrolipoamide in the cytoplasm. pyruvate dehydrogenase (dihydrolipoamide) reversible (EC 2.3.1.12), no gene assigned. MetaNetX MNXR55828.
- dihydrolipoamide + NAD+ => H+ + lipoamide + NADH in the cytoplasm. pyruvate dehydrogenase (dihydrolipoamide dehydrogenase) (EC 1.8.1.4), no gene assigned. MetaNetX MNXR55548.
- H+ + lipoamide + Pyruvate => S-Acetyldihydrolipoamide + CO2 in the cytoplasm. pyruvate dehydrogenase (lipoamide) (EC 1.2.4.1), no gene assigned.
- Ethanol + NAD+ <=> Acetaldehyde + H+ + NADH in the cytoplasm. alcohol dehydrogenase (ethanol) (EC 1.1.1.1, 1.1.1.71), encoded by OUS_RS06315 or OUS_RS06315. Rhea 25293; KEGG R00754; MetaNetX MNXR95725.
- D-Glycerate 2-phosphate <=> H2O + Phosphoenolpyruvate in the cytoplasm. Enolase (EC 4.2.1.11), encoded by 1145118.3.424_3.peg. Rhea 10167; KEGG R00658; MetaNetX MNXR97932.
- D-Fructose 1,6-bisphosphate <=> Dihydroxyacetone phosphate + Glyceraldehyde 3-phosphate in the cytoplasm. Fructose-Bisphosphate Aldolase (EC 4.1.2.13), encoded by 1145118.3.445_5.peg. Rhea 14732; KEGG R01068; MetaNetX MNXR99459.
- Dihydroxyacetone phosphate <=> Glyceraldehyde 3-phosphate in the cytoplasm. Triose-Phosphate Isomerase (EC 5.3.1.1), encoded by 1145118.3.460_45.peg. KEGG R01015; MetaNetX MNXR104918.
- Glyceraldehyde 3-phosphate + NAD+ + phosphate <=> 3-Phospho-D-glyceroyl phosphate + H+ + NADH in the cytoplasm. Glyceraldehyde-3-Phosphate Dehydrogenase (EC 1.2.1.12, 1.2.1.59), encoded by 1145118.3.1336_11.peg or 1145118.3.7_11.peg. Rhea 10303; KEGG R01061; MetaNetX MNXR100040.
- 3-Phospho-D-glyceroyl phosphate <=> 2,3-bisphosphonato-D-glycerate(5-) + H+ in the cytoplasm. Diphosphoglyceromutase (EC 5.4.2.4), encoded by OUS_RS09955. MetaNetX MNXR97765.
- 3-Phospho-D-glycerate + ATP <=> 3-Phospho-D-glyceroyl phosphate + ADP in the cytoplasm. Phosphoglycerate Kinase (EC 2.7.2.3), encoded by 1145118.3.6_30.peg. Rhea 14804; KEGG R01512; MetaNetX MNXR102538.
- D-Fructose 1,6-bisphosphate + H2O => D-Fructose 6-phosphate + phosphate in the cytoplasm. Fructose-Bisphosphatase (EC 3.1.3.11), encoded by 1145118.3.211_8.peg. MetaNetX MNXR99465.
- beta-D-glucose 6-phosphate <=> D-Fructose 6-phosphate in the cytoplasm. beta-D-Glucose 6-phosphate ketol-isomerase (EC 5.3.1.9), encoded by OUS_RS09380 or WP_000957565.1. MetaNetX MNXR82946.
- D-Glucose 6-phosphate <=> D-Fructose 6-phosphate in the cytoplasm. Glucose-6-Phosphate Isomerase (EC 5.3.1.9), encoded by 1145118.3.1478_27.peg. MetaNetX MNXR102535.
- ATP + D-glucose => ADP + D-Glucose 6-phosphate + H+ in the cytoplasm. Hexokinase (D-Glucose:ATP) (EC 2.7.1.1, 2.7.1.2), encoded by WP_001126889.1 or OUS_RS06320. Rhea 17828; KEGG R00299; MetaNetX MNXR100612.
- D-Glucose 6-phosphate <=> beta-D-glucose 6-phosphate in the cytoplasm. alpha-D-Glucose 6-phosphate ketol-isomerase (EC 5.3.1.9), encoded by WP_000957565.1 or OUS_RS09380. MetaNetX MNXR69084.
- D-Glucose 1-phosphate <=> D-Glucose 6-phosphate in the cytoplasm. Phosphoglucomutase (EC 5.4.2.2, 5.4.2.5, 5.4.2.8), encoded by OUS_RS09955. KEGG R08639; MetaNetX MNXR102548.
- ATP + beta D-glucose => ADP + beta-D-glucose 6-phosphate + H+ in the cytoplasm. ATPD-glucose 6-phosphotransferase (EC 2.7.1.1), encoded by OUS_RS06320 or WP_001126889.1. MetaNetX MNXR5673.
- ATP + D-Tagatose 6-phosphate => ADP + H+ + D-Tagatose 1,6-biphosphate in the cytoplasm. Phosphofructokinase (EC 2.7.1.11), encoded by WP_000150046.1. MetaNetX MNXR4173.
- D-Glycerate 2-phosphate <=> 3-Phospho-D-glycerate in the cytoplasm. Phosphoglycerate Mutase (EC 5.4.2.1, 5.4.2.11, 5.4.2.12), encoded by 1145118.3.1391_34.peg. Rhea 15904; KEGG R01518; MetaNetX MNXR102547.
- ATP + H2O + Pyruvate => AMP + 2 H+ + Phosphoenolpyruvate + phosphate in the cytoplasm. phosphoenolpyruvate synthase (EC 2.7.9.2), encoded by WP_001269117.1 or OUS_RS04300. MetaNetX MNXR4414.